Cardiolipin Biosynthesis CL(18:2(9Z,12Z)/22:5(4Z,7Z,10Z,13Z,16Z)/22:5(7Z,10Z,13Z,16Z,19Z)/20:4(5Z,8Z,11Z,14Z)) (SMP0079699, PW080715)

Organism: Bos taurus
Category: Metabolic

Steps:
1. NADH + Dihydroxyacetone phosphate + Hydrogen Ion => NAD + Glycerol 3-phosphate; catalysed by Glycerol-3-phosphate dehydrogenase [NAD(+)], cytoplasmic (GPD1)
2. Linoleoyl-CoA + Glycerol 3-phosphate => Coenzyme A + LPA(18:2(9Z,12Z)/0:0); catalysed by Dihydroxyacetone phosphate acyltransferase (GNPAT)
3. Osbondoyl-CoA + LPA(18:2(9Z,12Z)/0:0) => Coenzyme A + PA(18:2(9Z,12Z)/22:5(4Z,7Z,10Z,13Z,16Z)); catalysed by 1-acyl-sn-glycerol-3-phosphate acyltransferase delta (AGPAT4)
4. Transport: PA(18:2(9Z,12Z)/22:5(4Z,7Z,10Z,13Z,16Z)) [Mitochondrial Outer Membrane] => PA(18:2(9Z,12Z)/22:5(4Z,7Z,10Z,13Z,16Z)) [Mitochondrial Inner Membrane]
5. PA(18:2(9Z,12Z)/22:5(4Z,7Z,10Z,13Z,16Z)) + Cytidine triphosphate => CDP-DG(18:2(9Z,12Z)/22:5(4Z,7Z,10Z,13Z,16Z)) + Pyrophosphate; catalysed by Phosphatidate cytidylyltransferase 2 (CDS2); EC 2.7.7.41
6. CDP-DG(18:2(9Z,12Z)/22:5(4Z,7Z,10Z,13Z,16Z)) + Glycerol 3-phosphate => Cytidine monophosphate + PGP(18:2(9Z,12Z)/22:5(4Z,7Z,10Z,13Z,16Z)); catalysed by CDP-diacylglycerol--glycerol-3-phosphate 3-phosphatidyltransferase, mitochondrial (PGS1); EC 2.7.8.5
7. Water + PGP(18:2(9Z,12Z)/22:5(4Z,7Z,10Z,13Z,16Z)) => PG(18:2(9Z,12Z)/22:5(4Z,7Z,10Z,13Z,16Z)) + Phosphate; catalysed by Protein tyrosine phosphatase, mitochondrial 1 (PTPMT1)
8. PG(18:2(9Z,12Z)/22:5(4Z,7Z,10Z,13Z,16Z)) + CDP-DG(22:5(7Z,10Z,13Z,16Z,19Z)/20:4(5Z,8Z,11Z,14Z)) => Cytidine monophosphate + CL(18:2(9Z,12Z)/22:5(4Z,7Z,10Z,13Z,16Z)/22:5(7Z,10Z,13Z,16Z,19Z)/20:4(5Z,8Z,11Z,14Z)); catalysed by CRLS1 protein (CRLS1)

Linked pathways:
Glycolysis via Dihydroxyacetone phosphate

Proteins:
Glycerol-3-phosphate dehydrogenase [NAD(+)], cytoplasmic (GPD1, Q5EA88); Phosphatidate cytidylyltransferase 2 (CDS2, A0JNC1); Dihydroxyacetone phosphate acyltransferase (GNPAT, A4IF87); CDP-diacylglycerol--glycerol-3-phosphate 3-phosphatidyltransferase, mitochondrial (PGS1, Q2KJ28); CRLS1 protein (CRLS1, A5PJS7); Protein tyrosine phosphatase, mitochondrial 1 (PTPMT1, Q2NKZ7); 1-acyl-sn-glycerol-3-phosphate acyltransferase delta (AGPAT4, Q5E9R2)

Metabolites:
CDP-DG(18:2(9Z,12Z)/22:5(4Z,7Z,10Z,13Z,16Z)); CDP-DG(22:5(7Z,10Z,13Z,16Z,19Z)/20:4(5Z,8Z,11Z,14Z)); CL(18:2(9Z,12Z)/22:5(4Z,7Z,10Z,13Z,16Z)/22:5(7Z,10Z,13Z,16Z,19Z)/20:4(5Z,8Z,11Z,14Z)); Coenzyme A; Cytidine monophosphate; Cytidine triphosphate; Dihydroxyacetone phosphate; Glycerol 3-phosphate; Hydrogen Ion; LPA(18:2(9Z,12Z)/0:0); Linoleoyl-CoA; NAD; NADH; Osbondoyl-CoA; PA(18:2(9Z,12Z)/22:5(4Z,7Z,10Z,13Z,16Z)); PG(18:2(9Z,12Z)/22:5(4Z,7Z,10Z,13Z,16Z)); PGP(18:2(9Z,12Z)/22:5(4Z,7Z,10Z,13Z,16Z)); Phosphate; Pyrophosphate; Water

Description:
Cardiolipin (CL) is an important component of the inner mitochondrial membrane where it constitutes about 20% of the total lipid composition. It is essential for the optimal function of numerous enzymes that are involved in mitochondrial energy metabolism. (Wikipedia) Cardiolipin biosynthesis occurs mainly in the mitochondria, but there also exists an alternative synthesis route for CDP-diacylglycerol that takes place in the endoplasmic reticulum. This second route may supplement this pathway. All membrane-localized enzymes are coloured dark green in the image. First, dihydroxyacetone phosphate (or glycerone phosphate) from glycolysis is used by the cytosolic enzyme glycerol-3-phosphate dehydrogenase [NAD(+)] to synthesize sn-glycerol 3-phosphate. Second, the mitochondrial outer membrane enzyme glycerol-3-phosphate acyltransferase esterifies an acyl-group to the sn-1 position of sn-glycerol 3-phosphate to form 1-acyl-sn-glycerol 3-phosphate (lysophosphatidic acid or LPA). Third, the enzyme 1-acyl-sn-glycerol-3-phosphate acyltransferase converts LPA into phosphatidic acid (PA or 1,2-diacyl-sn-glycerol 3-phosphate) by esterifying an acyl-group to the sn-2 position of the glycerol backbone. PA is then transferred to the inner mitochondrial membrane to continue cardiolipin synthesis. Fourth, magnesium-dependent phosphatidate cytidylyltransferase catalyzes the conversion of PA into CDP-diacylglycerol. Fifth, CDP-diacylglycerol--glycerol-3-phosphate 3-phosphatidyltransferase synthesizes phosphatidylglycerophosphate (PGP). Sixth, phosphatidylglycerophosphatase and protein-tyrosine phosphatase dephosphorylates PGP to form phosphatidylglycerol (PG). Last, cardiolipin synthase catalyzes the synthesis of cardiolipin by transferring a phosphatidyl group from a second CDP-diacylglycerol to PG. It requires a divalent metal cation cofactor.